# Steroid biosynthesis - Mycobacterium tuberculosis KZN 1435
KEGG pathway mtb00100
Organism: Mycobacterium tuberculosis KZN 1435 (Prokaryotes > Bacteria > Actinomycetota > Mycobacterium)
Derived from the reference map by orthology, which does not show that the pathway is active here.
Class: Metabolism > Lipid metabolism

Reactions
* Obtusifoliol => 4alpha-Methyl-5alpha-ergosta-8,14,24(28)-trien-3beta-ol. Obtusifoliol + 3 [Reduced NADPH---hemoprotein reductase] + 3 Oxygen <=> 4alpha-Methyl-5alpha-ergosta-8,14,24(28)-trien-3beta-ol + Formate + 3 [Oxidized NADPH---hemoprotein reductase] + 4 H2O (R05731, EC 1.14.14.154). Catalysed by sterol 14alpha-demethylase: TBMG_00779.
* Lanosterol => 4,4-Dimethyl-5alpha-cholesta-8,14,24-trien-3beta-ol. Lanosterol + 3 [Reduced NADPH---hemoprotein reductase] + 3 Oxygen <=> 4,4-Dimethyl-5alpha-cholesta-8,14,24-trien-3beta-ol + Formate + 3 [Oxidized NADPH---hemoprotein reductase] + 4 H2O (R05640, EC 1.14.14.154). Catalysed by sterol 14alpha-demethylase: TBMG_00779.
* Lanosterol => 4,4-Dimethyl-5alpha-cholesta-8,14,24-trien-3beta-ol. Lanosterol + 6 Reduced ferredoxin + 6 H+ + 3 Oxygen <=> 4,4-Dimethyl-5alpha-cholesta-8,14,24-trien-3beta-ol + Formate + 6 Oxidized ferredoxin + 4 H2O (R12323, EC 1.14.15.36). Catalysed by sterol 14alpha-demethylase: TBMG_00779.
